Lysine biosynthesis in Methylobacterium aquaticum
Subsystem of KBase model GCF_001548015.1, a genome-scale metabolic model of Methylobacterium aquaticum. It holds 9 reactions and 7 genes.
The model file names no subsystems; reactions are grouped by the subsystem or pathway that their identifiers have in BiGG, VMH, KEGG or MetaCyc, so a group may be only a fragment of its pathway.

1. N6-Acetyl-LL-2,6-diaminoheptanedioate amidohydrolase (rxn01972_c0), EC 3.5.1.47
   H2O + N-acetyl-LL-2,6-diaminopimelate <=> Acetate + LL-2,6-Diaminopimelate  (cytosol)
   Genes: Maq22A_RS09635

2. LL-2,6-Diaminoheptanedioate 2-epimerase (rxn01974_c0), EC 5.1.1.7
   LL-2,6-Diaminopimelate <=> meso-2,6-Diaminopimelate  (cytosol)
   Genes: Maq22A_RS06220

3. UDP-N-acetylmuramoyl-L-alanyl-D-glutamate:(L)-meso-2,6-diaminoheptanedioate gamma-ligase (ADP-forming) (rxn02011_c0), EC 6.3.2.13
   ATP + meso-2,6-Diaminopimelate + UDP-N-acetylmuramoyl-L-alanyl-D-glutamate => ADP + Phosphate + H+ + UDP-N-acetylmuramoyl-L-alanyl-D-gamma-glutamyl-meso-2-6-diaminopimelate  (cytosol)
   Genes: Maq22A_RS02055

4. UDP-N-acetylmuramoyl-L-alanyl-D-glutamyl-meso-2,6-diaminoheptanedioate:D-alanyl-D-alanine ligase(ADP-forming) (rxn03164_c0), EC 6.3.2.10, 6.3.2.15
   ATP + Ala-Ala + UDP-N-acetylmuramoyl-L-alanyl-D-gamma-glutamyl-meso-2-6-diaminopimelate => ADP + Phosphate + H+ + UDP-N-acetylmuramoyl-L-alanyl-D-glutamyl-6-carboxy-L-lysyl-D-alanyl- D-alanine  (cytosol)

5. meso-2,6-diaminoheptanedioate carboxy-lyase (L-lysine-forming) (rxn00313_c0), EC 4.1.1.20
   H+ + meso-2,6-Diaminopimelate => CO2 + L-Lysine  (cytosol)
   Genes: Maq22A_RS22305 and Maq22A_RS22665

6. N-Succinyl-LL-2,6-diaminoheptanedioate amidohydrolase (rxn01973_c0), EC 3.5.1.18
   H2O + N-Succinyl-L-2,6-diaminopimelate <=> Succinate + LL-2,6-Diaminopimelate  (cytosol)
   Genes: Maq22A_RS19635

7. rxn03012 (rxn03012_c0), EC 3.5.99.-
   L-2-Amino-6-oxopimelate => H2O + H+ + tetrahydrodipicolinate  (cytosol)

8. Succinyl-CoA:2,3,4,5-tetrahydropyridine-2,6-dicarboxylate N-succinyltransferase (rxn03031_c0), EC 2.3.1.117
   CoA + N-Succinyl-L-2-amino-6-oxopimelate => H2O + Succinyl-CoA + tetrahydrodipicolinate  (cytosol)
   Genes: Maq22A_RS00865

9. 2,3,4,5-Tetrahydrodipicolinate:NADP+ oxidoreductase (rxn02929_c0), EC 1.3.1.26
   NADPH + H+ + Dihydrodipicolinate => NADP + tetrahydrodipicolinate  (cytosol)

Genes: Maq22A_RS06220, Maq22A_RS09635, Maq22A_RS02055, Maq22A_RS22305, Maq22A_RS22665, Maq22A_RS00865, Maq22A_RS19635